Path2Models BMID000000141240: Taurine and hypotaurine metabolism
Organism: Moorella thermoacetica (strain ATCC 39073)
3 reactions and 7 genes.
The model assigns no subsystems; reactions are grouped by the KEGG pathway of their KEGG reaction, so a group may be only a fragment of its pathway. Arrows are two-way because the pipeline did not curate directions.

- CoA + acetyl phosphate(2-) ⇌ acetyl-CoA(4-) + phosphate in the intracellular. acetyl-CoA:phosphate acetyltransferase (EC 2.3.1.8), encoded by Moth_0864 or Moth_1181 or MetaCyc_GH0A_900_MONOMER.
- acetyl phosphate(2-) + ADP ⇌ acetate + ATP in the intracellular. ATP:acetate phosphotransferase (EC 2.7.2.1, 2.7.2.15), encoded by Moth_0940 or MetaCyc_GH0A_978_MONOMER.
- H2O + NAD(+) + L-glutamate ⇌ H(+) + NADH(2-) + NH4(+) + 2-oxoglutarate in the intracellular. L-glutamate:NAD+ oxidoreductase (deaminating) (EC 1.4.1.2, 1.4.1.3, 1.4.1.4), encoded by Moth_1490 or Moth_1517.

Genes: Moth_0864, Moth_1181, MetaCyc_GH0A_900_MONOMER, Moth_0940, MetaCyc_GH0A_978_MONOMER, Moth_1490, Moth_1517